One subsystem of AGORA2 Escherichia coli P0305260 15, a genome-scale metabolic model of Escherichia coli P0305260 15, version 2.01: 4 reactions and 3 genes.

1. Dimethylallyltranstransferase, EC 2.5.1.1
   Dimethylallyl diphosphate + Isopentenyl diphosphate → Geranyl diphosphate + Diphosphate  (cytosol)
   Genes: ECP030526015_RS02620 and ECP030526015_RS17255 and unknown genes

2. Geranyltranstransferase, EC 2.5.1.10
   Geranyl diphosphate + Isopentenyl diphosphate → Farnesyl diphosphate + Diphosphate  (cytosol)
   Genes: ECP030526015_RS17255 and unknown gene and ECP030526015_RS02620 and unknown gene

3. Farnesyltranstransferase, EC 2.5.1.29
   Farnesyl diphosphate + Isopentenyl diphosphate → 2-trans,6-trans,10-trans-geranylgeranyl diphosphate(3-) + Diphosphate  (cytosol)
   Genes: ECP030526015_RS17255

4. Farnesyltranstransferase (Trans, Trans, Cis-Geranylgeranyl Diphosphate-Generating), EC 2.5.1.-
   Farnesyl diphosphate + Isopentenyl diphosphate → Diphosphate + trans,trans,cis-Geranylgeranyl diphosphate  (cytosol)
   Genes: ECP030526015_RS00820

Subsystem: Cholesterol metabolism